AGORA2 Escherichia coli KTE201: Tryptophan metabolism
Organism: Escherichia coli KTE201
18 reactions and 29 genes.

- 5-hydroxy-L-tryptophan + proton => Carbon dioxide + Serotonin in the cytosol. 5-Hydroxy-L-Tryptophan Decarboxy-Lyase (EC 4.1.1.28), encoded by WP_001005579.1 or A15C_RS12755.
- 5-hydroxykynurenine + proton => 5-Hydroxykynurenamine + Carbon dioxide in the cytosol. 5-Hydroxykynurenamine Decarboxy-Lyase (EC 4.1.1.28), encoded by A15C_RS12755 or WP_001005579.1.
- 2 Acetyl-CoA <=> Acetoacetyl-CoA + Coenzyme A in the cytosol. Acetyl Coenzyme A C-Acetyltransferase (EC 2.3.1.9), encoded by (A15C_RS01065 or WP_000531944.1 or A15C_RS13320 or WP_000438745.1) or (A15C_RS13320 or A15C_RS01620 or WP_000656011.1 or A15C_RS01065 or A15C_RS18870 or WP_000786563.1).
- chorismate + L-glutamine => anthranilate + L-glutamate + proton + Pyruvate in the cytosol. anthranilate synthase (EC 4.1.3.27), encoded by 1181747.3.2182_1.peg or 1181747.3.2941_1.peg.
- anthranilate + 5-Phospho-alpha-D-ribose 1-diphosphate => Diphosphate + N-(5-Phospho-D-ribosyl)anthranilate in the cytosol. anthranilate phosphoribosyltransferase (EC 2.4.2.18), encoded by 1181747.3.2181_5.peg.
- N-(5-Phospho-D-ribosyl)anthranilate <=> 1-(2-Carboxyphenylamino)-1-deoxy-D-ribulose 5-phosphate in the cytosol. phosphoribosylanthranilate isomerase (EC 5.3.1.24), encoded by 1181747.3.2180_9_6.peg.
- 1-(2-Carboxyphenylamino)-1-deoxy-D-ribulose 5-phosphate + proton => C-(3-Indolyl)-glycerol 3-phosphate + Carbon dioxide + Water in the cytosol. indole-3-glycerol-phosphate synthase (EC 4.1.1.48), encoded by 1181747.3.2180_9_6.peg.
- C-(3-Indolyl)-glycerol 3-phosphate + L-serine => Glyceraldehyde 3-phosphate + Water + L-tryptophan in the cytosol. tryptophan synthase (indoleglycerol phosphate) (EC 4.2.1.20), encoded by 1181747.3.2178_10.peg or 1181747.3.2179_11.peg.
- C-(3-Indolyl)-glycerol 3-phosphate <=> Glyceraldehyde 3-phosphate + Indole in the cytosol. (1S,2R)-1-C-(indol-3-yl)glycerol 3-phosphate (EC 4.2.1.20), encoded by (A15C_RS06660 and A15C_RS06665) or A15C_RS11435.
- Indole + L-serine => Water + L-tryptophan in the cytosol. tryptophan synthase (indole) (EC 4.2.1.122, 4.2.1.20), encoded by (A15C_RS06660 and A15C_RS06665) or A15C_RS11435.
- proton + L-tryptophan => Carbon dioxide + Tryptamine in the cytosol. L-Tryptophan Decarboxy-Lyase (EC 4.1.1.28), encoded by WP_001005579.1 or A15C_RS12755.
- O2 + L-tryptophan => Carbon dioxide + Water + Indole-3-acetamide in the cytosol. Tryptophan 2-monooxygenase (EC 1.13.12.3), no gene assigned.
- Water + L-tryptophan => Indole + Ammonium + Pyruvate in the cytosol. Tryptophanase (L-tryptophan) irreversible, no gene assigned.
- chorismate + Ammonium => anthranilate + Water + proton + Pyruvate in the cytosol. anthranilate synthase 2 (EC 4.1.3.27), encoded by (A15C_RS06650 and A15C_RS06645) or (A15C_RS11555 or WP_000052186.1).
- 5-(beta-Formylethyl)-4,6-dihydroxypicolinate + Water + Nicotinamide adenine dinucleotide phosphate <=> 5-(beta-Carboxyethyl)-4,6-dihydroxypicolinate + 2 proton + Nicotinamide adenine dinucleotide phosphate - reduced in the cytosol. 5-(2-Formylethyl)-4,6-dihydroxypicolinate: NADP+ Oxidoreductase, encoded by A15C_RS15550 or WP_000799949.1 or WP_001289179.1.
- 5-(beta-Formylethyl)-4,6-dihydroxypicolinate + Water + Nicotinamide adenine dinucleotide <=> 5-(beta-Carboxyethyl)-4,6-dihydroxypicolinate + 2 proton + Nicotinamide adenine dinucleotide - reduced in the cytosol. 5-(2-Formylethyl)-4,6-dihydroxypicolinate: NAD+ Oxidoreductase, encoded by WP_000799949.1 or WP_001289179.1 or A15C_RS15550.
- 2 3-hydroxyanthranilate + 4 O2 => Cinnavalininate + 2 Hydrogen peroxide + 4 proton + 2 superoxide in the cytosol. Catalase (EC 1.11.1.6), encoded by A15C_RS12820 or A15C_RS04415.
- cis,cis-2-amino-3-(3-oxoprop-1-enyl)but-2-enedioate + proton => 2-aminomuconate 6-semialdehyde(1-) + Carbon dioxide in the cytosol. Picolinic Acid Decarboxylase (EC 4.1.1.45), encoded by WP_001304925.1.